One subsystem of Model Exported from COBRA Toolbox (emilpaulitz/PCM), a genome-scale metabolic model of an organism or community that the file does not name: 3 reactions and 1 gene.

reaction | equation | compartment | EC | gene rule | PMID
(spontaneous) | L-glutamic <=> H2O, water + H+, proton + (S)-1-pyrroline-5-carboxylate | chloroplast | - | - | -
L-arginine amidinohydrolase | H2O, water + L-Arginine <=> L-Ornithine + Urea | chloroplast | 3.5.3.1 | lcl_NC_035448.2_prot_XP_022016080.1_3558 | -
L-ornithine:2-oxo-acid aminotransferase | alpha-Ketoglutarate, 2-Oxoglutarate + L-Ornithine + H+, proton <=> Glutamate + L-glutamic | chloroplast | 2.6.1.13 | - | -

Subsystem: MetaCyc:L-arginine degradation VI (arginase 2 pathway)